AGORA2 Streptococcus pneumoniae SP195: Propanoate metabolism
Organism: Streptococcus pneumoniae SP195
4 reactions and 5 genes.

1. Acetoacetyl Coenzyme A:Acetate Coa-Transferase, EC 6.2.1.16
   Acetoacetate + ATP + CoA => Acetoacetyl-CoA + AMP + Diphosphate  (cytosol)
   Genes: unknown gene and SP195_RS08100

2. 2-Oxobutanoate formate lyase, EC 2.3.1.54
   2-Oxobutanoate + CoA => Formate + Propanoyl-CoA  (cytosol)
   Genes: SP195_RS11645 or SP195_RS04910

3. Phosphate acetyltransferase, EC 2.3.1.8
   phosphate + Propanoyl-CoA => CoA + Propanoyl phosphate  (cytosol)
   Genes: SP195_RS08310

4. Propionate kinase, EC 2.7.2.1
   ADP + Propanoyl phosphate <=> ATP + Propionate  (cytosol)
   Genes: SP195_RS12650

Genes: SP195_RS08100, SP195_RS11645, SP195_RS04910, SP195_RS12650, SP195_RS08310